Published model iNJ661: Menaquinone Biosynthesis
Organism: Mycobacterium tuberculosis H37Rv
2 reactions and 1 gene.
The model file names no subsystems; reactions are grouped by the subsystem or pathway that their identifiers have in BiGG, VMH, KEGG or MetaCyc, so a group may be only a fragment of its pathway.

1. 1,4-dihydroxy-2-naphthoate octaprenyltransferase (DHNAOT2)
   1,4-Dihydroxy-2-naphthoate + all-trans-Octaprenyl diphosphate → 2-Demethylmenaquinone 6 + CO2 + H+ + Diphosphate  (cytosol)
   Genes: menA [Rv0534c]

2. S-adenosylmethione (AMMQT6)
   2-Demethylmenaquinone 6 + S-Adenosyl-L-methionine → S-Adenosyl-L-homocysteine + H+ + Menaquinone 6  (cytosol)